One subsystem of Zea_mays_SEED_model (dengxiao01/model_contorl), a genome-scale metabolic model of Zea mays: 4 reactions.
The model file names no subsystems; reactions are grouped by the subsystem or pathway that their identifiers have in BiGG, VMH, KEGG or MetaCyc, so a group may be only a fragment of its pathway.

reaction | equation | compartment | EC | gene rule | PMID
UTP:alpha-D-glucose-1-phosphate uridylyltransferase | UTP + Glucose-1-phosphate <-> PPi + UDP-glucose | cytosol_0 | 2.7.7.9 | unknown gene | -
UDP glucose NAD plus 6 oxidoreductase | H2O + 2 NAD + UDP-glucose <-> 2 NADH + 3 H+ + UDPglucuronate | cytosol_0 | 1.1.1.22 | unknown gene | -
UTP:1-phospho-alpha-D-glucuronate uridylyltransferase | UTP + 1-Phospho-alpha-D-glucuronate <-> PPi + UDPglucuronate | cytosol_0 | 2.7.7.44 | unknown gene | -
ATP:D-glucuronate 1-phosphotransferase | ATP + beta-D-Glucuronic acid -> ADP + H+ + 1-Phospho-alpha-D-glucuronate | cytosol_0 | 2.7.1.43 | unknown gene | -

Subsystem: Pentose and glucuronate interconversions